bin38_SPAdes_re-assembly_contigs.fa_assembly.RAST.mdl (vicru93/Community-scale-metabolic-modelling-in-AD): genome-scale metabolic model of an organism or community that the file does not name
File bin38_SPAdes_re-assembly_contigs.fa_assembly.RAST.mdl.xml in the GitHub repository vicru93/Community-scale-metabolic-modelling-in-AD.

The model has 957 reactions, 933 metabolites and 1115 genes. Metabolites by compartment: cytosol 828, extracellular space 105.
The model file names no subsystems; reactions are grouped by the subsystem or pathway that their identifiers have in BiGG, VMH, KEGG or MetaCyc, so a group may be only a fragment of its pathway.

Subsystems (reactions, genes):
- Exchange and demand reactions: 107, 0
- Reactions with no subsystem: 73, 232
- Glycerophospholipid metabolism: 64, 11
- Pyrimidine metabolism: 59, 66
- Transport: 57, 166
- Purine metabolism: 55, 64
- Fatty acid biosynthesis: 36, 32
- Glycine, serine and threonine metabolism: 23, 53
- Porphyrin and chlorophyll metabolism: 19, 9
- Fatty acid elongation: 18, 9
- Glycolysis / Gluconeogenesis: 17, 59
- Transport, Inner Membrane: 17, 68
- Arginine and proline metabolism: 16, 24
- Lipopolysaccharide biosynthesis: 14, 4
- Terpenoid backbone biosynthesis: 13, 8
- Histidine metabolism: 13, 14
- Alanine, aspartate and glutamate metabolism: 13, 51
- Valine, leucine and isoleucine biosynthesis: 13, 18
- Phenylalanine, tyrosine and tryptophan biosynthesis: 13, 14
- Lysine biosynthesis: 13, 18
- Folate biosynthesis: 12, 12
- Cysteine and methionine metabolism: 12, 27
- Nicotinate and nicotinamide metabolism: 11, 26
- Pentose phosphate pathway: 11, 33
- Inorganic Ion Transport and Metabolism: 10, 17
- Valine, leucine and isoleucine degradation: 10, 16
- Ubiquinone and other terpenoid-quinone biosynthesis: 10, 8
- Starch and sucrose metabolism: 8, 10
- Transport, extracellular: 8, 21
- Amino sugar and nucleotide sugar metabolism: 8, 21
- Transport, Outer Membrane Porin: 8, 4
- Alternate Carbon Metabolism: 7, 14
- One carbon pool by folate: 7, 7
- biotin biosynthesis I: 7, 8
- Peptidoglycan biosynthesis: 6, 6
- Murein Recycling: 6, 4
- Cell Envelope Biosynthesis: 6, 4
- Citrate cycle (TCA cycle): 6, 25
- Galactose metabolism: 6, 24
- Cofactor and Prosthetic Group Biosynthesis: 6, 0
- Pantothenate and CoA biosynthesis: 5, 11
- Nitrogen metabolism: 5, 6
- Propanoate metabolism: 5, 13
- Tyrosine metabolism: 4, 2
- Pentose and glucuronate interconversions: 4, 5
- Glyoxylate and dicarboxylate metabolism: 4, 7
- Pyruvate metabolism: 4, 10
- superpathway of chorismate metabolism: 4, 1
- Fatty Acid Degradation: 3, 9
- Phenylalanine metabolism: 3, 13
- Lysine degradation: 3, 3
- Methane metabolism: 3, 4
- D-Glutamine and D-glutamate metabolism: 3, 4
- Transport, Mitochondrial: 3, 0
- Amino Acid Metabolism: 2, 2
- Cysteine Metabolism: 2, 4
- Oxidative Phosphorylation: 2, 2
- Riboflavin metabolism: 2, 1
- Carbon fixation in photosynthetic organisms: 2, 18
- Streptomycin biosynthesis: 2, 8
- Lipoic acid metabolism: 2, 4
- Murein Biosynthesis: 2, 2
- Respiration: 2, 2
- Fructose and mannose metabolism: 2, 7
- Glutathione metabolism: 2, 6
- Citric Acid Cycle: 2, 4
- D-Alanine metabolism: 2, 10
- Thiamine metabolism: 2, 6
- Vitamin B6 metabolism: 2, 8
- Tryptophan metabolism: 2, 2
- Glycerolipid metabolism: 2, 6
- long-chain fatty acid activation: 2, 12
- Nucleotide Salvage Pathway: 2, 2
- glycine betaine biosynthesis IV (from glycine): 2, 0
- Benzoate degradation: 1, 3
- (aminomethyl)phosphonate degradation: 1, 2
- Taurine and hypotaurine metabolism: 1, 2
- 2-deoxy-D-glucose 6-phosphate degradation: 1, 1
- Purine and Pyrimidine Biosynthesis: 1, 2
- Cyanoamino acid metabolism: 1, 4
- L-lysine biosynthesis I: 1, 4
- Teichoic acid biosynthesis: 1, 2
- superoxide radicals degradation: 1, 2
- Transport, Nuclear: 1, 1
- rubber biosynthesis: 1, 2
- Lipid A-core biosynthesis (E. coli K-12): 1, 2
- Butanoate metabolism: 1, 12
- aerobic respiration I (cytochrome c): 1, 2
- acetoin degradation: 1, 4
- ophiobolin F biosynthesis: 1, 2
- Sulfur metabolism: 1, 1
- hydrogen oxidation III (anaerobic, NADP): 1, 2
- Quinone Biosynthesis: 1, 2
- Aminobenzoate degradation: 1, 2
- superpathway of histidine, purine, and pyrimidine biosynthesis: 1, 2
- 9-decynoate biosynthesis: 1, 2
- Cofactor and Prosthetic Group Metabolism: 1, 4
- pentose phosphate pathway (oxidative branch) I: 1, 2
- Fatty acid activation: 1, 12
- Xylene degradation: 1, 2
- Sphingolipid metabolism: 1, 2
- thiazole biosynthesis II (aerobic bacteria): 1, 2
- pyruvate fermentation to acetate and lactate I: 1, 12
- S-methyl-5'-thioadenosine degradation III: 1, 2
- superpathway of branched chain amino acid biosynthesis: 1, 2
- prenylated FMNH2 biosynthesis: 1, 2
- L-lysine degradation V: 1, 2
- methylerythritol phosphate pathway I: 1, 2
- 4-hydroxyphenylacetate degradation: 1, 4
- thioredoxin pathway: 1, 2
- thiazole biosynthesis I (facultative anaerobic bacteria): 1, 2
- glycogen degradation I: 1, 2
- thiazole component of thiamine diphosphate biosynthesis I: 1, 4
- Transport, Endoplasmic Reticular: 1, 0
- aminopropanol phosphate biosynthesis II: 1, 0
- Transport, Peroxisomal: 1, 0
- L-lysine degradation VII: 1, 0
- superpathway of (Kdo)2-lipid A biosynthesis: 1, 0
- Synthesis and degradation of ketone bodies: 1, 0
- Fatty Acid Metabolism: 1, 0

Biomass reaction GramNegativeBiomass: 0.0121667 DNA + 0.544167 Protein + 0.191167 mRNA + 0.00160004 CoA + 0.00160004 ACP + 0.00160004 NAD + 0.00160004 NADP + 0.00160004 K+ + 0.00160004 Mg + 0.00160004 fe3 + 0.00160004 Ca2+ + 0.00160004 Cl- + 0.00160004 Co2+ + 0.00160004 Cu2+ + 0.00160004 FAD + 0.00160004 Fe2+ + 0.00160004 Mn2+ + 0.00160004 Sulfate + 0.00160004 Zn2+ + 0.00160004 Pyridoxal phosphate + 0.00160004 Riboflavin + 0.00160004 S-Adenosyl-L-methionine + 0.00160004 10-Formyltetrahydrofolate + 0.00160004 Tetrahydrofolate + 0.00160004 5-Methyltetrahydrofolate + 0.00160004 GSH + 0.00160004 Heme + 0.00160004 Siroheme + 0.00160004 Spermidine + 0.00160004 Putrescine + 0.00160004 TPP + 0.00160004 Ubiquinone-8 + 0.00160004 2-Demethylmenaquinone 8 + 0.00160004 Menaquinone 8 + 0.00160004 Calomide + 0.0248035 Stearoylcardiolipin (B. subtilis) + 0.0248035 Phosphatidylglycerol dioctadecanoyl + 0.0248035 phosphatidylethanolamine dioctadecanoyl + 0.0320793 Lauroyl-KDO2-lipid IV(A) + 0.0320793 Bactoprenyl diphosphate + 0.0320793 Peptidoglycan polymer (n subunits) + 40 ATP + 40 H2O => 0.00160004 apo-ACP + 39.9984 Phosphate + 0.00160004 Dimethylbenzimidazole + 0.00160004 Cobinamide + 0.0320793 Peptidoglycan polymer (n-1 subunits) + 40 ADP + 40 H+ + Biomass